Nucleotide Metabolism in an organism or community that the file does not name
Subsystem of SRR9206274.asm1 (Gibbons-Lab/2021_microbiome_course_data), a genome-scale metabolic model of an organism or community that the file does not name. It holds 40 reactions and 16 genes.
The model file names no subsystems; reactions are grouped by the subsystem or pathway that their identifiers have in BiGG, VMH, KEGG or MetaCyc, so a group may be only a fragment of its pathway.

- AMP + Inorganic triphosphate <-> ADP + Diphosphate in the cytosol. Adenylate kinase (Inorganic triphosphate) (EC 2.7.4.3), encoded by k141_79_10.
- AMP + Inorganic triphosphate <-> ADP + Diphosphate in the cytosol. Adenylate kinase (Inorganic triphosphate), encoded by k141_79_10.
- 5-amino-1-(5-phospho-D-ribosyl)imidazole + ATP + Bicarbonate -> 5-amino-1-(5-phospho-D-ribosyl)imidazole-4-carboxylate + ADP + H+ + Phosphate in the cytosol. NCAIR synthetase and NCAIR mutase, encoded by k141_109_30.
- L-Aspartate + Carbamoyl phosphate -> N-Carbamoyl-L-aspartate + H+ + Phosphate in the cytosol. Aspartate carbamoyltransferase, encoded by k141_108_54.
- ATP + Pyridoxamine -> ADP + Pyridoxamine 5'-phosphate + H+ in the cytosol. ATP pyridoxal 5'-phosphotransferase, encoded by k141_99_20.
- Cytidine + DTTP <-> CMP + DTDP + H+ in the cytosol. DTTP cytidine 5'-phosphotransferase, encoded by k141_133_101.
- CMP + H2O + H+ -> Ammonium + UMP in the cytosol. CMP deaminase (EC 3.5.4.12), encoded by k141_36_140 or k141_83_74.
- ATP + Ammonium + UTP -> ADP + CTP + 2 H+ + Phosphate in the cytosol. CTP synthase  NH3 (EC 6.3.4.2), encoded by k141_113_21.
- ATP + Cytidine -> ADP + CMP + H+ in the cytosol. Cytidine kinase (ATP), encoded by k141_133_101.
- Cytidine + GTP -> CMP + GDP + H+ in the cytosol. Cytidine kinase (GTP), encoded by k141_133_101.
- Cytidine + DGTP <-> CMP + DGDP + H+ in the cytosol. Cytidylate kinase (dCMP,dGTP), encoded by k141_133_101.
- Cytidine + DATP -> CMP + DADP + H+ in the cytosol. DATP cytidine 5'-phosphotransferase, encoded by k141_133_101.
- DATP + Uridine -> DADP + UMP + H+ in the cytosol. DATP uridine 5'-phosphotransferase, encoded by k141_133_101.
- Cytidine + DCTP -> CMP + DCDP + H+ in the cytosol. DCTP cytidine 5'-phosphotransferase, encoded by k141_133_101.
- DGTP + Uridine -> DGDP + UMP + H+ in the cytosol. DGTP uridine 5'-phosphotransferase, encoded by k141_133_101.
- (S)-Dihydroorotate + NAD+ -> H+ + NADH + Orotate in the cytosol. Dihydoorotic acid dehydrogenase NAD, encoded by k141_132_25 and k141_132_26.
- DTTP + Uridine -> DTDP + UMP + H+ in the cytosol. DTTP uridine 5'-phosphotransferase, encoded by k141_133_101.
- Cytidine + DUTP -> CMP + DUDP + H+ in the cytosol. DUTP cytidine 5'-phosphotransferase, encoded by k141_133_101.
- DUTP + Uridine -> DUDP + UMP + H+ in the cytosol. DUTP uridine 5'-phosphotransferase, encoded by k141_133_101.
- ATP + L-Glutamate + TRNA (Glu) -> AMP + L-Glutamyl-tRNA(Glu) + Diphosphate in the cytosol. Glutamyl-tRNA synthetase, encoded by k141_52_60.
- 5-Methylcytosine + H2O + H+ -> Ammonium + Thymine in the cytosol. 5-Methylcytosine aminohydrolase (EC 3.5.4.1), encoded by k141_33_103.
- Adenosine + Phosphate <-> Adenine + Alpha-D-Ribose 1-phosphate in the cytosol. Purine-nucleoside phosphorylase (Adenosine), encoded by k141_121_21.
- Deoxyadenosine + Phosphate <-> 2-Deoxy-D-ribose 1-phosphate + Adenine in the cytosol. Purine-nucleoside phosphorylase (Deoxyadenosine), encoded by k141_121_21.
- Deoxyuridine + Phosphate <-> 2-Deoxy-D-ribose 1-phosphate + Uracil in the cytosol. Deoxyuridine phosphorylase, encoded by k141_121_21.
- Deoxyguanosine + Phosphate <-> 2-Deoxy-D-ribose 1-phosphate + Guanine in the cytosol. Purine-nucleoside phosphorylase (Deoxyguanosine), encoded by k141_121_21.
- Deoxyinosine + Phosphate <-> 2-Deoxy-D-ribose 1-phosphate + Hypoxanthine in the cytosol. Purine-nucleoside phosphorylase (Deoxyinosine), encoded by k141_121_21.
- Inosine + Phosphate <-> Hypoxanthine + Alpha-D-Ribose 1-phosphate in the cytosol. Purine-nucleoside phosphorylase (Inosine), encoded by k141_121_21.
- Phosphate + Xanthosine <-> Alpha-D-Ribose 1-phosphate + Xanthine in the cytosol. Purine-nucleoside phosphorylase (Xanthosine), encoded by k141_121_21.
- Cytidine + Phosphate <-> Cytosine + Alpha-D-Ribose 1-phosphate in the cytosol. Pyrimidine-nucleoside phosphorylase (cytosine), no gene assigned.
- Guanosine + Phosphate -> Guanine + Alpha-D-Ribose 1-phosphate in the cytosol. Purine-nucleoside phosphorylase (Guanosine), encoded by k141_121_21.
- ATP + Thymidine -> ADP + DTMP + H+ in the cytosol. Thymidine kinase (ATP:thymidine), encoded by k141_40_371.
- Cytidine + UTP -> CMP + UDP + H+ in the cytosol. UTP cytidine 5'-phosphotransferase, encoded by k141_133_101.
- DCTP + Uridine -> DCDP + UMP + H+ in the cytosol. DCTP uridine 5'-phosphotransferase, encoded by k141_133_101.
- Uridine + UTP -> UDP + UMP + H+ in the cytosol. UTP uridine 5'-phosphotransferase, encoded by k141_133_101.
- ATP + Uridine -> ADP + UMP + H+ in the cytosol. Uridine kinase (ATP:Uridine), encoded by k141_133_101.
- GTP + Uridine -> GDP + UMP + H+ in the cytosol. Uridine kinase (GTP:Uridine), encoded by k141_133_101.
- ITP + Uridine -> IDP + UMP + H+ in the cytosol. Uridine kinase (ITP:Uridine), encoded by k141_133_101.
- Cytidine + ITP -> CMP + IDP + H+ in the cytosol. ITP cytidine 5'-phosphotransferase, encoded by k141_131_215.
- ATP + Deoxyuridine -> ADP + DUMP + H+ in the cytosol. Deoxyuridine kinase (ATP:Deoxyuridine), encoded by k141_40_371.
- DUMP + H2O -> Deoxyuridine + Phosphate in the cytosol. 5'-nucleotidase (dUMP), encoded by k141_40_290 or k141_40_371.

Genes: k141_79_10, k141_109_30, k141_108_54, k141_99_20, k141_133_101, k141_36_140, k141_83_74, k141_113_21, k141_132_25, k141_132_26, k141_40_371, k141_121_21, k141_52_60, k141_33_103, k141_40_290, k141_131_215